341220.0 (lanl/friendlyNets): Transport
Organism: Lactonifactor longoviformis
122 reactions and 200 genes.
The model file names no subsystems; reactions are grouped by the subsystem or pathway that their identifiers have in BiGG, VMH, KEGG or MetaCyc, so a group may be only a fragment of its pathway.

1. Transport of dicarboxylates, extracellular, EC 2.A.56.-.-
   H+ [extracellular space] + Fumarate [extracellular space] <=> Fumarate [cytosol] + H+ [cytosol]
   Genes: WP_103711224.1 or WP_072850584.1 or WP_072850108.1 or WP_103711218.1 or WP_103710766.1 or WP_072854222.1 or WP_072850412.1

2. D-galactose transport via ABC system
   Galactose [extracellular space] + H2O [cytosol] + ATP [cytosol] => Galactose [cytosol] + ADP [cytosol] + Phosphate [cytosol] + H+ [cytosol]
   Genes: WP_146048448.1

3. Transport of succinate, extracellular, EC 2.A.56.-.-
   Succinate [extracellular space] + H+ [extracellular space] <=> Succinate [cytosol] + H+ [cytosol]
   Genes: WP_103711224.1 or WP_072850584.1 or WP_072850108.1 or WP_103711218.1 or WP_103710766.1 or WP_072854222.1 or WP_072850412.1

4. Lead (Pb+2) ABC transporter
   Pb [cytosol] + H2O [cytosol] + ATP [cytosol] => Pb [extracellular space] + ADP [cytosol] + Phosphate [cytosol] + H+ [cytosol]
   Genes: WP_103711172.1 or WP_003510878.1 or WP_072854392.1 or WP_072848722.1 or WP_072851057.1

5. D-xylose transport via ABC system
   Xylose [extracellular space] + H2O [cytosol] + ATP [cytosol] => Xylose [cytosol] + ADP [cytosol] + Phosphate [cytosol] + H+ [cytosol]
   Genes: WP_072852348.1

6. D-xylose transport in via proton symport
   H+ [extracellular space] + Xylose [extracellular space] <=> H+ [cytosol] + Xylose [cytosol]
   Genes: WP_084067851.1 or WP_072849462.1

7. arsenobetaine transport in via proton symport
   ARSENOBETAINE [extracellular space] + H+ [extracellular space] <=> ARSENOBETAINE [cytosol] + H+ [cytosol]
   Genes: WP_072852407.1

8. oligopeptide-transporting ATPase, EC 3.6.3.23, 3.A.1.5.-
   L-alanylglycine [extracellular space] + H2O [cytosol] + ATP [cytosol] => L-alanylglycine [cytosol] + ADP [cytosol] + Phosphate [cytosol] + H+ [cytosol]
   Genes: WP_072849621.1 or WP_072848552.1 or WP_146048363.1 or WP_072854745.1

9. Dipeptide transport via ABC system (ala-thr), EC 3.A.1.5.-
   ala-L-Thr-L [extracellular space] + H2O [cytosol] + ATP [cytosol] => ala-L-Thr-L [cytosol] + ADP [cytosol] + Phosphate [cytosol] + H+ [cytosol]
   Genes: WP_072849621.1 or WP_072848552.1 or WP_146048363.1 or WP_072854745.1

10. phosphate ABC transporter permease protein
   PPi [cytosol] + H+ [cytosol] => PPi [extracellular space] + H+ [extracellular space]
   Genes: WP_072848915.1

11. Dipeptide transport via ABC system (ala-glu), EC 3.A.1.5.-
   ala-L-glu-L [extracellular space] + H2O [cytosol] + ATP [cytosol] => ala-L-glu-L [cytosol] + ADP [cytosol] + Phosphate [cytosol] + H+ [cytosol]
   Genes: WP_072849621.1 or WP_072848552.1 or WP_146048363.1 or WP_072854745.1

12. salicin transport via PEP:Pyr PTS
   Salicin [extracellular space] + Phosphoenolpyruvate [cytosol] <=> Salicin-6P [cytosol] + Pyruvate [cytosol]
   Genes: WP_072849434.1 or WP_084068132.1 or WP_072851266.1

13. D-glucosamine transport via PEP:Pyr PTS
   GLUM [extracellular space] + Phosphoenolpyruvate [cytosol] <=> D-Glucosamine phosphate [cytosol] + Pyruvate [cytosol]
   Genes: WP_072849434.1 or WP_084068132.1 or WP_072851266.1

14. D-fructose transport via PEP:Pyr PTS
   D-Fructose [extracellular space] + Phosphoenolpyruvate [cytosol] <=> D-fructose-1-phosphate [cytosol] + Pyruvate [cytosol]
   Genes: WP_072849434.1 or WP_084068132.1 or WP_072851266.1

15. mannitol transport via PEP:Pyr PTS
   D-Mannitol [extracellular space] + Phosphoenolpyruvate [cytosol] <=> D-mannitol-1-phosphate [cytosol] + Pyruvate [cytosol]
   Genes: WP_072849434.1 or WP_084068132.1 or WP_072851266.1

16. maltose transport via PEP:Pyr PTS
   Maltose [extracellular space] + Phosphoenolpyruvate [cytosol] <=> maltose-6-phosphate [cytosol] + Pyruvate [cytosol]
   Genes: WP_072849434.1 or WP_084068132.1 or WP_072851266.1

17. sucrose transport via PEP:Pyr PTS
   Sucrose [extracellular space] + Phosphoenolpyruvate [cytosol] <=> 6-Phosphosucrose [cytosol] + Pyruvate [cytosol]
   Genes: WP_072849760.1 and WP_072849760.1 and (WP_072849434.1 or WP_084068132.1 or WP_072851266.1)

18. Galactitol transport via PEP:Pyr PTS
   Dulcose [extracellular space] + Phosphoenolpyruvate [cytosol] <=> Galactitol 1-phosphate [cytosol] + Pyruvate [cytosol]
   Genes: WP_072854405.1 or WP_072854412.1 or WP_072849434.1 or WP_084068132.1 or WP_072851266.1

19. N-Acetyl-D-glucosamine transport via PEP:Pyr PTS
   N-Acetyl-D-glucosamine [extracellular space] + Phosphoenolpyruvate [cytosol] <=> Pyruvate [cytosol] + N-Acetyl-D-glucosamine 6-phosphate [cytosol]
   Genes: WP_072849434.1 or WP_084068132.1 or WP_072851266.1

20. arbutin transport via PEP:Pyr PTS
   Ursin [extracellular space] + Phosphoenolpyruvate [cytosol] <=> Arbutin-6P [cytosol] + Pyruvate [cytosol]
   Genes: WP_072849434.1 or WP_084068132.1 or WP_072851266.1

21. D-sorbitol transport via PEP:Pyr PTS (periplasm)
   Sorbitol [extracellular space] + Phosphoenolpyruvate [cytosol] <=> Pyruvate [cytosol] + Sorbitol 6-phosphate [cytosol]
   Genes: WP_072849434.1 or WP_084068132.1 or WP_072851266.1

22. D-mannose transport via PEP:Pyr PTS
   D-Mannose [extracellular space] + Phosphoenolpyruvate [cytosol] <=> D-mannose-6-phosphate [cytosol] + Pyruvate [cytosol]
   Genes: WP_072849434.1 or WP_084068132.1 or WP_072851266.1 or WP_146048384.1

23. D-glucose transport via PEP:Pyr PTS
   D-Glucose [extracellular space] + Phosphoenolpyruvate [cytosol] <=> D-glucose-6-phosphate [cytosol] + Pyruvate [cytosol]
   Genes: WP_072849434.1 or WP_084068132.1 or WP_072851266.1 or WP_072849255.1 or WP_072853720.1

24. trehalose transport via PEP:Pyr PTS
   TRHL [extracellular space] + Phosphoenolpyruvate [cytosol] <=> Trehalose 6-phosphate [cytosol] + Pyruvate [cytosol]
   Genes: WP_072849434.1 or WP_084068132.1 or WP_072851266.1

25. cellobiose transport via PEP:Pyr PTS
   CELB [extracellular space] + Phosphoenolpyruvate [cytosol] <=> cellobiose 6-phoshate [cytosol] + Pyruvate [cytosol]
   Genes: WP_072850364.1

26. Na+/Proline-L symporter
   L-Proline [extracellular space] + Na+ [extracellular space] <=> L-Proline [cytosol] + Na+ [cytosol]
   Genes: WP_072852650.1

27. Cadmium-translocating P-type ATPase, EC 3.6.3.3, 3.6.3.46, 3.A.3.-.-
   Cd2+ [cytosol] + H2O [cytosol] + ATP [cytosol] => Cd2+ [extracellular space] + ADP [cytosol] + Phosphate [cytosol] + H+ [cytosol]
   Genes: WP_103711172.1 or WP_003510878.1 or WP_072854392.1 or WP_072848722.1 or WP_072851057.1

28. cadminum transport out via antiport
   H+ [extracellular space] + K+ [extracellular space] + Cd2+ [cytosol] <=> H+ [cytosol] + K+ [cytosol] + Cd2+ [extracellular space]
   Genes: WP_072853886.1

29. ATP phosphohydrolase (glycerol-3-phosphate-importing), EC 3.6.3.20, 7.6.2.j
   Glycerol-3-phosphate [extracellular space] + H2O [cytosol] + ATP [cytosol] => ADP [cytosol] + Phosphate [cytosol] + H+ [cytosol] + Glycerol-3-phosphate [cytosol]
   Genes: WP_084067617.1 or WP_072850754.1 or WP_072854817.1

30. Na+/glutamate symport
   L-Glutamate [extracellular space] + Na+ [extracellular space] <=> L-Glutamate [cytosol] + Na+ [cytosol]
   Genes: WP_072849565.1 or WP_103711069.1 or WP_146048432.1

31. GLUt2
   L-Glutamate [extracellular space] + H+ [extracellular space] <=> L-Glutamate [cytosol] + H+ [cytosol]
   Genes: WP_072849565.1 or WP_103711069.1 or WP_146048432.1

32. Urea-ABC transport
   Urea [extracellular space] + H2O [cytosol] + ATP [cytosol] => Urea [cytosol] + ADP [cytosol] + Phosphate [cytosol] + H+ [cytosol]
   Genes: WP_072851705.1 or WP_072851703.1 or WP_242975694.1 or WP_072851709.1 or WP_072851707.1

33. calcium transport in/out via proton antiporter, EC 2.A.19.-.-
   Ca2+ [cytosol] + H+ [extracellular space] <=> Ca2+ [extracellular space] + H+ [cytosol]
   Genes: WP_103711430.1

34. nonpolar-amino-acid-transporting ATPase, EC 3.6.3.22
   L-Leucine [extracellular space] + H2O [cytosol] + ATP [cytosol] => L-Leucine [cytosol] + ADP [cytosol] + Phosphate [cytosol] + H+ [cytosol]
   Genes: WP_072854474.1 or WP_072854460.1 or WP_072854463.1 or WP_072854461.1 or WP_072854462.1

35. chromate transport out via proton antiport, EC 2.A.51.-.-
   chromate [cytosol] + H+ [extracellular space] <=> chromate [extracellular space] + H+ [cytosol]
   Genes: WP_103711257.1

36. oligopeptide-transporting ATPase, EC 3.6.3.23, 3.A.1.5.-
   Cys-Gly [extracellular space] + H2O [cytosol] + ATP [cytosol] => Cys-Gly [cytosol] + ADP [cytosol] + Phosphate [cytosol] + H+ [cytosol]
   Genes: WP_072849596.1 or WP_072854748.1 or WP_072849621.1 or WP_072848552.1 or WP_072854749.1 or WP_072851306.1 or WP_103711193.1 or WP_072849622.1 or WP_146048363.1 or WP_072854745.1 or WP_072851304.1 or WP_072849624.1 or WP_072854747.1 or WP_072849598.1 or WP_072848252.1

37. D-gluconate transport via proton symport, reversible
   GLCN [extracellular space] + H+ [extracellular space] <=> GLCN [cytosol] + H+ [cytosol]
   Genes: WP_072850862.1

38. Ammonia transport via diffusion
   NH3 [extracellular space] <=> NH3 [cytosol]
   Genes: WP_072849183.1

39. arginine/ornithine antiporter (periplasm)
   L-Arginine [extracellular space] + Ornithine [cytosol] <=> Ornithine [extracellular space] + L-Arginine [cytosol]
   Genes: WP_103710876.1

40. nickel transport via ABC system, EC 3.6.3.24, 7.2.2.i
   Ni2+ [extracellular space] + H2O [cytosol] + ATP [cytosol] => Ni2+ [cytosol] + ADP [cytosol] + Phosphate [cytosol] + H+ [cytosol]
   Genes: WP_072851939.1 or WP_242946755.1 or WP_242946757.1 or WP_103711115.1 or WP_072851941.1 or WP_072851945.1 or WP_072851305.1 or WP_072848733.1 or WP_072851947.1

41. potassium irreversible transport via proton symporter, EC 2.A.37.-.-
   K+ [extracellular space] + H+ [extracellular space] <=> K+ [cytosol] + H+ [cytosol]
   Genes: WP_072849323.1 or WP_072849325.1

42. oligopeptide-transporting ATPase, EC 3.6.3.23, 3.A.1.5.-
   Gly-Met [extracellular space] + H2O [cytosol] + ATP [cytosol] => Gly-Met [cytosol] + ADP [cytosol] + Phosphate [cytosol] + H+ [cytosol]
   Genes: WP_072849621.1 or WP_072848552.1 or WP_146048363.1 or WP_072854745.1

43. phosphate-transporting ATPase, EC 3.6.3.27, 3.A.1.7.-, 7.3.2.1
   Phosphate [extracellular space] + H2O [cytosol] + ATP [cytosol] => ADP [cytosol] + 2 Phosphate [cytosol] + H+ [cytosol]
   Genes: WP_072848358.1 or WP_072850400.1 or WP_072851051.1 or WP_072854300.1 or WP_072850214.1 or WP_072851993.1 or WP_072852119.1 or WP_084068018.1 or WP_072848854.1 or WP_072850928.1 or WP_072848183.1 or WP_072849890.1 or WP_072854774.1 or WP_072850384.1 or WP_072848747.1 or WP_072848359.1 or WP_072848361.1

44. nonpolar-amino-acid-transporting ATPase, EC 3.6.3.22
   L-Methionine [extracellular space] + H2O [cytosol] + ATP [cytosol] => L-Methionine [cytosol] + ADP [cytosol] + Phosphate [cytosol] + H+ [cytosol]
   Genes: WP_103710904.1

45. oligopeptide-transporting ATPase, EC 3.6.3.23, 3.A.1.5.-
   ala-L-asp-L [extracellular space] + H2O [cytosol] + ATP [cytosol] => ala-L-asp-L [cytosol] + ADP [cytosol] + Phosphate [cytosol] + H+ [cytosol]
   Genes: WP_072849621.1 or WP_072848552.1 or WP_146048363.1 or WP_072854745.1

46. Gly-Phe ABC transporters, EC 3.A.1.5.-
   Gly-Phe [extracellular space] + H2O [cytosol] + ATP [cytosol] => ADP [cytosol] + Phosphate [cytosol] + H+ [cytosol] + Gly-Phe [cytosol]
   Genes: WP_072849621.1 or WP_072848552.1 or WP_146048363.1 or WP_072854745.1

47. spermidine transport via ABC system, EC 3.6.3.31
   Spermidine [extracellular space] + H2O [cytosol] + ATP [cytosol] => Spermidine [cytosol] + ADP [cytosol] + Phosphate [cytosol] + H+ [cytosol]
   Genes: WP_072848483.1 or WP_072849821.1 or WP_072848421.1 or WP_072849814.1 or WP_072848487.1 or WP_072848485.1 or WP_072849819.1 or WP_084067549.1 or WP_072849816.1 or WP_072848487.1 or WP_072848419.1

48. Pantothenate sodium symporter (periplasm)
   PAN [extracellular space] + Na+ [extracellular space] <=> PAN [cytosol] + Na+ [cytosol]
   Genes: WP_072852307.1

49. L-carnitine outward transport (H+ antiport)
   Carnitine [extracellular space] + H+ [extracellular space] <=> Carnitine [cytosol] + H+ [cytosol]
   Genes: WP_072852250.1

50. Aspartate-H+ symport
   L-Aspartate [extracellular space] + H+ [extracellular space] <=> L-Aspartate [cytosol] + H+ [cytosol]
   Genes: WP_072849565.1 or WP_103711069.1 or WP_146048432.1

51. L-alanine transport in via proton symport
   L-Alanine [extracellular space] + H+ [extracellular space] <=> L-Alanine [cytosol] + H+ [cytosol]
   Genes: WP_103711034.1

52. Alanine-Sodium symporter
   L-Alanine [extracellular space] + Na+ [extracellular space] <=> L-Alanine [cytosol] + Na+ [cytosol]
   Genes: WP_103711034.1

53. Butyro-betaine ABC transport
   Butyro-betaine [extracellular space] + H2O [cytosol] + ATP [cytosol] => Butyro-betaine [cytosol] + ADP [cytosol] + Phosphate [cytosol] + H+ [cytosol]
   Genes: WP_072848439.1

54. Gly-Cys ABC transporters, EC 3.A.1.5.-
   Gly-Cys [extracellular space] + H2O [cytosol] + ATP [cytosol] => ADP [cytosol] + Phosphate [cytosol] + H+ [cytosol] + Gly-Cys [cytosol]
   Genes: WP_072849621.1 or WP_072848552.1 or WP_072854746.1 or WP_072848249.1 or WP_072849602.1 or WP_146048363.1 or WP_072854745.1

55. putrescine transport via ABC system, EC 3.6.3.31
   Putrescine [extracellular space] + H2O [cytosol] + ATP [cytosol] => ADP [cytosol] + Phosphate [cytosol] + H+ [cytosol] + Putrescine [cytosol]
   Genes: WP_072848483.1 or WP_072849821.1 or WP_072848421.1 or WP_072849814.1 or WP_072848487.1 or WP_072849816.1 or WP_072848487.1 or WP_072848419.1 or WP_072848485.1 or WP_072849819.1 or WP_084067549.1

56. Xanthine ion-coupled transport, EC 2.A.40.-.-
   XAN [extracellular space] + H+ [extracellular space] <=> H+ [cytosol] + XAN [cytosol]
   Genes: WP_103711330.1 or WP_103711325.1

57. NADH dehydrogenase (ubiquinone-8 & 3.5 protons), EC 1.6.5.3
   NADH [cytosol] + 4.5 H+ [cytosol] + Ubiquinone-8 [cytosol] <=> NAD [cytosol] + 3.5 H+ [extracellular space] + Ubiquinol-8 [cytosol]
   Genes: WP_072854092.1

58. oligopeptide-transporting ATPase, EC 3.6.3.23, 3.A.1.5.-
   Gly-Gln [extracellular space] + H2O [cytosol] + ATP [cytosol] => ADP [cytosol] + Phosphate [cytosol] + H+ [cytosol] + Gly-Gln [cytosol]
   Genes: WP_072849621.1 or WP_072848552.1 or WP_146048363.1 or WP_072854745.1

59. riboflavin transport in via proton symport
   Riboflavin [extracellular space] + H+ [extracellular space] <=> H+ [cytosol] + Riboflavin [cytosol]
   Genes: WP_072849728.1

60. L-arabinose transport via ABC system
   L-Arabinose [extracellular space] + H2O [cytosol] + ATP [cytosol] => ADP [cytosol] + Phosphate [cytosol] + H+ [cytosol] + L-Arabinose [cytosol]
   Genes: WP_072848902.1 or WP_072852352.1 or WP_072848903.1 or WP_072852350.1 or WP_072852354.1 or WP_072848900.1

61. D-alanine transport via proton symport, EC 2.A.3.1.-
   D-Alanine [extracellular space] + H+ [extracellular space] <=> H+ [cytosol] + D-Alanine [cytosol]
   Genes: WP_103711034.1

62. K(+)-importing ATPase, EC 3.6.3.10, 3.6.3.12, 7.2.2.d
   H2O [cytosol] + ATP [cytosol] + K+ [extracellular space] => ADP [cytosol] + Phosphate [cytosol] + H+ [cytosol] + K+ [cytosol]
   Genes: WP_072849755.1 or WP_072849750.1 or WP_072849753.1

63. iron (II) transport via diffusion (extracellular to periplasm)
   Fe2+ [cytosol] <=> Fe2+ [extracellular space]
   Genes: WP_072852554.1 or WP_072851900.1 or WP_072848199.1

64. monosaccharide-transporting ATPase, EC 3.6.3.17
   Thyminose [extracellular space] + H2O [cytosol] + ATP [cytosol] => Thyminose [cytosol] + ADP [cytosol] + Phosphate [cytosol] + H+ [cytosol]
   Genes: (WP_072850343.1 or WP_103711249.1 or WP_103710868.1 or WP_072853394.1 or WP_146048429.1) and WP_072853222.1 and (WP_146048408.1 or WP_084068200.1 or WP_242946789.1 or WP_072854276.1 or WP_084067558.1 or WP_103711220.1 or WP_170066480.1 or WP_072850551.1 or WP_072853408.1 or WP_072854377.1)

65. Maltose-ABC transport, EC 3.6.3.18, 3.6.3.19, 3.A.1.1.-
   H2O [cytosol] + ATP [cytosol] + Maltose [extracellular space] => ADP [cytosol] + Phosphate [cytosol] + H+ [cytosol] + Maltose [cytosol]
   Genes: WP_242975727.1 or WP_084067732.1 or WP_072853331.1 or WP_072848647.1 or WP_103710914.1 or WP_072854288.1 or WP_072849019.1 or WP_103710793.1 or WP_072851981.1 or WP_103711181.1 or WP_072849017.1 or WP_072849710.1 or WP_072853834.1 or WP_072854198.1 or WP_072850202.1 or WP_072853159.1 or WP_072848646.1 or WP_072851753.1 or WP_084067619.1 or WP_072851736.1

66. Glycine betaine transport via ABC system, EC 3.A.1.12.-
   BET [extracellular space] + H2O [cytosol] + ATP [cytosol] => BET [cytosol] + ADP [cytosol] + Phosphate [cytosol] + H+ [cytosol]
   Genes: WP_072848439.1 or WP_072848441.1 or WP_072848439.1

67. Glycine betaine transport via proton symport, reversible, EC 2.A.1.6.-
   H+ [extracellular space] + BET [extracellular space] <=> H+ [cytosol] + BET [cytosol]
   Genes: WP_072852407.1 or WP_072852250.1

68. Inorganic phosphate transporter, EC 2.A.20.-.-
   Phosphate [cytosol] + H+ [cytosol] => Phosphate [extracellular space] + H+ [extracellular space]
   Genes: WP_072848915.1

69. Gly-Try ABC transporters, EC 3.A.1.5.-
   Gly-Tyr [extracellular space] + H2O [cytosol] + ATP [cytosol] => ADP [cytosol] + Phosphate [cytosol] + H+ [cytosol] + Gly-Tyr [cytosol]
   Genes: WP_072849621.1 or WP_072848552.1 or WP_146048363.1 or WP_072854745.1

70. Proton sodium antiport
   H+ [cytosol] + Na+ [extracellular space] <=> H+ [extracellular space] + Na+ [cytosol]
   Genes: (WP_072849582.1 and WP_072854538.1) or WP_072854538.1 or WP_103711430.1 or WP_072852550.1

71. nonpolar-amino-acid-transporting ATPase, EC 3.6.3.22
   H2O [cytosol] + ATP [cytosol] + L-Proline [extracellular space] => ADP [cytosol] + Phosphate [cytosol] + H+ [cytosol] + L-Proline [cytosol]
   Genes: WP_072848441.1

72. arsenobetaine transport in via ABC system
   H2O [cytosol] + ATP [cytosol] + ARSENOBETAINE [extracellular space] => ADP [cytosol] + Phosphate [cytosol] + H+ [cytosol] + ARSENOBETAINE [cytosol]
   Genes: WP_072848439.1

73. Mercury (Hg+2) ABC transporter (periplasm)
   Hg2+ [cytosol] + H2O [cytosol] + ATP [cytosol] => Hg2+ [extracellular space] + ADP [cytosol] + Phosphate [cytosol] + H+ [cytosol]
   Genes: WP_103711172.1 or WP_003510878.1 or WP_072854392.1 or WP_072848722.1 or WP_072851057.1

74. oligopeptide-transporting ATPase, EC 3.6.3.23, 3.A.1.5.-
   Ala-Leu [extracellular space] + H2O [cytosol] + ATP [cytosol] => ADP [cytosol] + Phosphate [cytosol] + H+ [cytosol] + Ala-Leu [cytosol]
   Genes: WP_072849621.1 or WP_072848552.1 or WP_146048363.1 or WP_072854745.1

75. ethanolamine transport in/out via proton symport, EC 2.A.3.5.-
   Aminoethanol [extracellular space] + H+ [extracellular space] <=> H+ [cytosol] + Aminoethanol [cytosol]
   Genes: WP_072849846.1

76. oligopeptide-transporting ATPase, EC 3.6.3.23
   gly-asp-L [extracellular space] + H2O [cytosol] + ATP [cytosol] => ADP [cytosol] + Phosphate [cytosol] + H+ [cytosol] + gly-asp-L [cytosol]
   Genes: WP_072849621.1 or WP_072848552.1 or WP_146048363.1 or WP_072854745.1

77. phosphate transport in/out via three Na+ symporter, EC 2.A.58.-.-
   Phosphate [extracellular space] + 3 Na+ [extracellular space] <=> Phosphate [cytosol] + 3 Na+ [cytosol]
   Genes: WP_072850130.1 or WP_072852760.1 or WP_072854491.1 or WP_072854492.1

78. Crotono-betaine ABC transport
   crotonobetaine [extracellular space] + H2O [cytosol] + ATP [cytosol] => crotonobetaine [cytosol] + ADP [cytosol] + Phosphate [cytosol] + H+ [cytosol]
   Genes: WP_072848439.1

79. Dipeptide transport via ABC system (gly-pro-L), EC 3.A.1.5.-
   gly-pro-L [extracellular space] + H2O [cytosol] + ATP [cytosol] => ADP [cytosol] + Phosphate [cytosol] + H+ [cytosol] + gly-pro-L [cytosol]
   Genes: WP_072849621.1 or WP_072848552.1 or WP_146048363.1 or WP_072854745.1

80. Gly-Leu ABC transporters, EC 3.A.1.5.-
   Gly-Leu [extracellular space] + H2O [cytosol] + ATP [cytosol] => ADP [cytosol] + Phosphate [cytosol] + H+ [cytosol] + Gly-Leu [cytosol]
   Genes: WP_072849621.1 or WP_072848552.1 or WP_146048363.1 or WP_072854745.1

81. nonpolar-amino-acid-transporting ATPase, EC 3.6.3.22
   L-Isoleucine [extracellular space] + H2O [cytosol] + ATP [cytosol] => ADP [cytosol] + Phosphate [cytosol] + H+ [cytosol] + L-Isoleucine [cytosol]
   Genes: WP_072854461.1 or WP_072854462.1 or WP_072854474.1 or WP_072854460.1 or WP_072854463.1

82. choline transport via proton symport (periplasm)
   Choline [extracellular space] + H+ [extracellular space] <=> H+ [cytosol] + Choline [cytosol]
   Genes: WP_072849587.1 or WP_072852250.1

83. Dipeptide transport via ABC system (gly-glu)
   gly-glu-L [extracellular space] + H2O [cytosol] + ATP [cytosol] => ADP [cytosol] + Phosphate [cytosol] + H+ [cytosol] + gly-glu-L [cytosol]
   Genes: WP_072849621.1 or WP_072848552.1 or WP_146048363.1 or WP_072854745.1

84. oligopeptide-transporting ATPase, EC 3.6.3.23, 3.A.1.5.-
   Ala-Gln [extracellular space] + H2O [cytosol] + ATP [cytosol] => ADP [cytosol] + Phosphate [cytosol] + H+ [cytosol] + Ala-Gln [cytosol]
   Genes: WP_072849621.1 or WP_072848552.1 or WP_146048363.1 or WP_072854745.1

85. Uracil permease, EC 2.A.40.-.-
   Uracil [extracellular space] + H+ [extracellular space] <=> H+ [cytosol] + Uracil [cytosol]
   Genes: WP_072850451.1 or WP_072850451.1

86. Dipeptide transport via ABC system (met-ala), EC 3.A.1.5.-
   met-L-ala-L [extracellular space] + H2O [cytosol] + ATP [cytosol] => ADP [cytosol] + Phosphate [cytosol] + H+ [cytosol] + met-L-ala-L [cytosol]
   Genes: WP_072849621.1 or WP_072848552.1 or WP_146048363.1 or WP_072854745.1

87. nonpolar-amino-acid-transporting ATPase, EC 3.6.3.22
   L-Valine [extracellular space] + H2O [cytosol] + ATP [cytosol] => ADP [cytosol] + Phosphate [cytosol] + H+ [cytosol] + L-Valine [cytosol]
   Genes: WP_072854461.1 or WP_072854462.1 or WP_072854474.1 or WP_072854460.1 or WP_072854463.1

88. Dipeptide transport via ABC system (gly-asn), EC 3.A.1.5.-
   gly-asn-L [extracellular space] + H2O [cytosol] + ATP [cytosol] => gly-asn-L [cytosol] + ADP [cytosol] + Phosphate [cytosol] + H+ [cytosol]
   Genes: WP_072849621.1 or WP_072848552.1 or WP_146048363.1 or WP_072854745.1

89. oligopeptide-transporting ATPase, EC 3.6.3.23, 3.A.1.5.-
   Ala-His [extracellular space] + H2O [cytosol] + ATP [cytosol] => ADP [cytosol] + Phosphate [cytosol] + H+ [cytosol] + Ala-His [cytosol]
   Genes: WP_072849621.1 or WP_072848552.1 or WP_146048363.1 or WP_072854745.1

90. thiamine transport via ABC system, EC 7.6.2.p
   Thiamin [extracellular space] + H2O [cytosol] + ATP [cytosol] => ADP [cytosol] + Phosphate [cytosol] + H+ [cytosol] + Thiamin [cytosol]
   Genes: WP_072853942.1 or WP_072853946.1 or WP_072853944.1

91. L-lysine transport out via proton antiport reversible
   L-Lysine [cytosol] + H+ [extracellular space] <=> L-Lysine [extracellular space] + H+ [cytosol]
   Genes: WP_072849476.1

92. 2-Aminoethylphosphonate transport via ABC system
   Ciliatine [extracellular space] + H2O [cytosol] + ATP [cytosol] => ADP [cytosol] + Phosphate [cytosol] + H+ [cytosol] + Ciliatine [cytosol]
   Genes: WP_072854647.1 or WP_103711392.1 or WP_103710918.1

93. D-alanyl-D-alanine (DalaDala) transport via ABC system (periplasm), EC 3.6.3.23
   Ala-Ala [extracellular space] + H2O [cytosol] + ATP [cytosol] => ADP [cytosol] + Phosphate [cytosol] + H+ [cytosol] + Ala-Ala [cytosol]
   Genes: WP_072849596.1 or WP_072854748.1 or WP_072854749.1 or WP_072851306.1 or WP_103711193.1 or WP_072849622.1 or WP_072851304.1 or WP_072849624.1 or WP_072854747.1 or WP_072849598.1 or WP_072848252.1

94. Chloride/proton antiport
   2 Cl- [extracellular space] + H+ [cytosol] <=> 2 Cl- [cytosol] + H+ [extracellular space]
   Genes: WP_072850098.1

95. H2Ot5
   H2O [cytosol] => H2O [extracellular space]

96. ATP phosphohydrolase (ferric-ion-transporting), EC 3.6.3.30, 7.2.2.e
   fe3 [extracellular space] + H2O [cytosol] + ATP [cytosol] => fe3 [cytosol] + ADP [cytosol] + Phosphate [cytosol] + H+ [cytosol]

97. O2 transport via diffusion
   O2 [extracellular space] <=> O2 [cytosol]

98. CO2 transporter via diffusion
   CO2 [extracellular space] <=> CO2 [cytosol]

99. ADNt2r
   H+ [extracellular space] + Adenosine [extracellular space] => H+ [cytosol] + Adenosine [cytosol]

100. CoA transporter
   CoA [extracellular space] => CoA [cytosol]

101. Transport of 7,8-diaminononanoate, extracellular
   H+ [cytosol] + 7-8-Diaminononanoate [cytosol] => H+ [extracellular space] + 7-8-Diaminononanoate [extracellular space]

102. Heme transport via ABC system
   H2O [cytosol] + ATP [cytosol] + Heme [extracellular space] => ADP [cytosol] + Phosphate [cytosol] + Heme [cytosol] + H+ [cytosol]

103. manganese transport in via proton symport, EC 2.A.55.-.-
   Mn2+ [extracellular space] + H+ [extracellular space] => Mn2+ [cytosol] + H+ [cytosol]

104. folate transport via proton simport
   H+ [extracellular space] + Folate [extracellular space] => H+ [cytosol] + Folate [cytosol]

105. 1,2 diacylglycerol transport via flipping (periplasm to cytoplasm, n-C18:0)
   1,2-Diacyl-sn-glycerol dioctadecanoyl [extracellular space] => 1,2-Diacyl-sn-glycerol dioctadecanoyl [cytosol]

106. Reduced glutathione via ABC system (periplasm), EC 7.4.2.i
   H2O [cytosol] + ATP [cytosol] + GSH [extracellular space] => ADP [cytosol] + Phosphate [cytosol] + GSH [cytosol] + H+ [cytosol]

107. TRANS-RXNBWI-115525
   H+ [cytosol] + fe3 [extracellular space] => H+ [extracellular space] + fe3 [cytosol]

108. Copper transport via ABC system
   Cu2+ [extracellular space] + H2O [cytosol] + ATP [cytosol] => Cu2+ [cytosol] + ADP [cytosol] + Phosphate [cytosol] + H+ [cytosol]
   Genes: WP_103711172.1 or WP_003510878.1 or WP_072854392.1 or WP_072848722.1 or WP_072851057.1

109. Copper-transporting ATPase, EC 3.6.3.-, 3.6.3.4, 3.A.3.-.-
   H2O [cytosol] + ATP [cytosol] + Cu2+ [cytosol] => ADP [cytosol] + Phosphate [cytosol] + Cu2+ [extracellular space] + H+ [cytosol]
   Genes: WP_103711172.1 or WP_003510878.1 or WP_072854392.1 or WP_072848722.1 or WP_072851057.1

110. zinc transport via ABC system, EC 3.A.1.15.-, 7.2.2.s
   Zn2+ [extracellular space] + H2O [cytosol] + ATP [cytosol] => Zn2+ [cytosol] + ADP [cytosol] + Phosphate [cytosol] + H+ [cytosol]
   Genes: WP_072853823.1 or WP_072853826.1

111. ZN2t4
   Zn2+ [cytosol] + H+ [extracellular space] + K+ [extracellular space] <=> Zn2+ [extracellular space] + H+ [cytosol] + K+ [cytosol]
   Genes: WP_072853886.1

112. Cobalt-ABC transport
   Co2+ [extracellular space] + H2O [cytosol] + ATP [cytosol] => ADP [cytosol] + Phosphate [cytosol] + H+ [cytosol] + Co2+ [cytosol]
   Genes: WP_072853527.1 or WP_146048315.1 or WP_072853531.1 or WP_072853529.1

113. cobalt (Co+2) transport via diffusion (extracellular to periplasm)
   Co2+ [cytosol] <=> Co2+ [extracellular space]
   Genes: WP_072851478.1 or WP_072848480.1

114. monosaccharide-transporting ATPase, EC 3.6.3.17
   D-Ribose [extracellular space] + H2O [cytosol] + ATP [cytosol] => ADP [cytosol] + Phosphate [cytosol] + H+ [cytosol] + D-Ribose [cytosol]
   Genes: ((WP_072850343.1 or WP_103711249.1 or WP_103710868.1 or WP_072853394.1 or WP_146048429.1) and WP_072853222.1 and (WP_146048408.1 or WP_084068200.1 or WP_242946789.1 or WP_072854276.1 or WP_084067558.1 or WP_103711220.1 or WP_170066480.1 or WP_072850551.1 or WP_072853408.1 or WP_072854377.1)) or WP_072849615.1 or WP_072851345.1 or WP_072851352.1 or WP_072851347.1 or WP_072853220.1 or WP_072851349.1 or WP_072853997.1

115. D-ribose transport out via ABC system, EC 3.A.1.2.-
   H2O [cytosol] + ATP [cytosol] + D-Ribose [cytosol] => ADP [cytosol] + Phosphate [cytosol] + H+ [cytosol] + D-Ribose [extracellular space]
   Genes: (WP_072850343.1 or WP_103711249.1 or WP_103710868.1 or WP_072853394.1 or WP_146048429.1) and WP_072853222.1 and (WP_146048408.1 or WP_084068200.1 or WP_242946789.1 or WP_072854276.1 or WP_084067558.1 or WP_103711220.1 or WP_170066480.1 or WP_072850551.1 or WP_072853408.1 or WP_072854377.1)

116. magnesium transport in/out via permease (no H+), EC 1.A.35.-.-
   Mg [cytosol] <=> Mg [extracellular space]
   Genes: WP_072851478.1 or WP_072848480.1

117. Mg2+-importing ATPase, EC 3.6.3.2, 7.2.2.m
   H2O [cytosol] + ATP [cytosol] + Mg [extracellular space] => ADP [cytosol] + Phosphate [cytosol] + H+ [cytosol] + Mg [cytosol]

118. magnesium (Mg+2) transport in/out via proton antiport (periplasm)
   2 H+ [cytosol] + Mg [extracellular space] => 2 H+ [extracellular space] + Mg [cytosol]

119. Biotin ABC transporter
   BIOT [extracellular space] + H2O [cytosol] + ATP [cytosol] => ADP [cytosol] + Phosphate [cytosol] + H+ [cytosol] + BIOT [cytosol]
   Genes: WP_072849768.1 or WP_072848169.1

120. Biotin uptake
   H+ [cytosol] + BIOT [cytosol] => H+ [extracellular space] + BIOT [extracellular space]

121. cytochrome-aa oxidase (2 protons translocated)
   cytochrome-aa-red [cytosol] + 0.5 O2 [cytosol] + 4 H+ [cytosol] => cytochrome-aa-ox [cytosol] + H2O [cytosol] + 2 H+ [extracellular space]

122. cytochrome-aa reductase (menaquinol: 2 protons)
   Menaquinol 8 [cytosol] + cytochrome-aa-ox [cytosol] => 2 H+ [extracellular space] + Menaquinone 8 [cytosol] + cytochrome-aa-red [cytosol]

Genes: WP_103711224.1, WP_072850584.1, WP_072850108.1, WP_103711218.1, WP_103710766.1, WP_072854222.1, WP_072850412.1, WP_146048448.1, WP_103711172.1, WP_003510878.1, WP_072854392.1, WP_072848722.1, WP_072851057.1, WP_072852348.1, WP_072852407.1, WP_072849621.1, WP_072848552.1, WP_146048363.1, WP_072854745.1, WP_072848915.1, WP_072849434.1, WP_084068132.1, WP_072851266.1, WP_072852650.1, WP_084067617.1, WP_072850754.1, WP_072854817.1, WP_072849565.1, WP_103711069.1, WP_146048432.1, WP_072851705.1, WP_072851703.1, WP_242975694.1, WP_072851709.1, WP_072851707.1, WP_103711430.1, WP_072854474.1, WP_072854460.1, WP_072854463.1, WP_072854461.1, WP_072854462.1, WP_103711257.1, WP_072849596.1, WP_072854748.1, WP_072854749.1, WP_072851306.1, WP_103711193.1, WP_072849622.1, WP_072851304.1, WP_072849624.1, WP_072854747.1, WP_072849598.1, WP_072848252.1, WP_072850862.1, WP_072849183.1, WP_103710876.1, WP_072851939.1, WP_242946755.1, WP_242946757.1, WP_103711115.1, WP_072851941.1, WP_072851945.1, WP_072851305.1, WP_072848733.1, WP_072851947.1, WP_072849323.1, WP_072849325.1, WP_072848358.1, WP_072850400.1, WP_072851051.1, WP_072854300.1, WP_072850214.1, WP_072851993.1, WP_072852119.1, WP_084068018.1, WP_072848854.1, WP_072850928.1, WP_072848183.1, WP_072849890.1, WP_072854774.1, WP_072850384.1, WP_072848747.1, WP_072848359.1, WP_072848361.1, WP_103710904.1, WP_072853823.1, WP_072853826.1, WP_072849760.1, WP_072854405.1, WP_072854412.1, WP_072848483.1, WP_072849821.1, WP_072848421.1, WP_072849814.1, WP_072848487.1, WP_072848485.1, WP_072849819.1, WP_084067549.1, WP_072849816.1, WP_072848419.1, WP_072852307.1, WP_072852250.1, WP_084067851.1, WP_072849462.1, WP_103711034.1, WP_072848439.1, WP_072854746.1, WP_072848249.1, WP_072849602.1, WP_103711330.1, WP_103711325.1, WP_072854092.1, WP_072849728.1, WP_072848902.1, WP_072852352.1, WP_072848903.1, WP_072852350.1, WP_072852354.1, WP_072848900.1, WP_072849755.1, WP_072849750.1, WP_072849753.1, WP_146048384.1, WP_072852554.1, WP_072851900.1, WP_072848199.1, WP_072850343.1, WP_103711249.1, WP_103710868.1, WP_072853394.1, WP_146048429.1, WP_072853222.1, WP_146048408.1, WP_084068200.1, WP_242946789.1, WP_072854276.1, WP_084067558.1, WP_103711220.1, WP_170066480.1, WP_072850551.1, WP_072853408.1, WP_072854377.1, WP_242975727.1, WP_084067732.1, WP_072853331.1, WP_072848647.1, WP_103710914.1, WP_072854288.1, WP_072849019.1, WP_103710793.1, WP_072851981.1, WP_103711181.1, WP_072849017.1, WP_072849710.1, WP_072853834.1, WP_072854198.1, WP_072850202.1, WP_072853159.1, WP_072848646.1, WP_072851753.1, WP_084067619.1, WP_072851736.1, WP_072848441.1, WP_072853886.1, WP_072849582.1, WP_072854538.1, WP_072852550.1, WP_072853527.1, WP_146048315.1, WP_072853531.1, WP_072853529.1, WP_072851478.1, WP_072848480.1, WP_072849846.1, WP_072849255.1, WP_072853720.1, WP_072850130.1, WP_072852760.1, WP_072854491.1, WP_072854492.1, WP_072849615.1, WP_072851345.1, WP_072851352.1, WP_072851347.1, WP_072853220.1, WP_072851349.1, WP_072853997.1, WP_072849768.1, WP_072848169.1, WP_072849587.1, WP_072850451.1, WP_072853942.1, WP_072853946.1, WP_072853944.1, WP_072850364.1, WP_072849476.1, WP_072854647.1, WP_103711392.1, WP_103710918.1, WP_072850098.1